One subsystem of Path2Models BMID000000141253, a genome-scale metabolic model of Sodalis glossinidius (strain morsitans): 19 reactions and 16 genes.
The model assigns no subsystems; reactions are grouped by the KEGG pathway of their KEGG reaction, so a group may be only a fragment of its pathway. Arrows are two-way because the pipeline did not curate directions.

reaction | equation | compartment | EC | gene rule | PMID
protoheme IX farnesyltransferase | H2O + heme b + Farnesyl diphosphate ⇌ diphosphate(3-) + ferroheme o | intracellular | 2.5.1.- | SG0663 | -
L-glutamate:tRNA(Glu) ligase (AMP-forming) | ATP + L-glutamate + tRNA(Glu) ⇌ diphosphate(3-) + AMP + L-glutamyl-tRNA(Glu) | intracellular | 6.1.1.17, 6.1.1.24 | SG1676 | -
L-glutamate-semialdehyde: NADP+ oxidoreductase(L-glutamyl-tRNA(Glu)-forming) | H(+) + NADPH + L-glutamyl-tRNA(Glu) ⇌ (S)-4-amino-5-oxopentanoic acid zwitterion + NADP(+) + tRNA(Glu) | intracellular | 1.2.1.70 | SG1877 | -
(S)-4-Amino-5-oxopentanoate 4,5-aminomutase | 5-aminolevulinate ⇌ (S)-4-amino-5-oxopentanoic acid zwitterion | intracellular | 5.4.3.8 | SG0500 | -
protoheme ferro-lyase (protoporphyrin-forming) | 2 H(+) + heme b ⇌ Fe(2+) + Protoporphyrin | intracellular | 4.99.1.1 | SG0694 | -
Fe(II):oxygen oxidoreductase | 4 H(+) + 4 Fe(2+) + dioxygen ⇌ 4 Fe(3+) + 2 H2O | intracellular | 1.16.3.1 | SG1275 | -
S-Adenosyl-L-methionine:uroporphyrin-III C-methyltransferase | H(+) + 2 H(+) + siroheme ⇌ Fe(2+) + sirohydrochlorin | intracellular | 4.99.1.4 | SG0520 | -
S-Adenosyl-L-methionine:uroporphyrin-III C-methyltransferase | H(+) + NADH(2-) + sirohydrochlorin ⇌ NAD(+) + dihydrosirohydrochlorin | intracellular | 1.3.1.76, 2.1.1.107 | SG0520 | -
S-adenosyl-L-methionine:uroporphyrin-III C-methyltransferase | H(+) + 2 S-adenosyl-L-homocysteine + dihydrosirohydrochlorin ⇌ 2 S-adenosyl-L-methionine + uroporphyrinogen III(8-) | intracellular | 2.1.1.107 | SG0520 or SG2368 | -
coproporphyrinogen-III:S-adenosyl-L-methionine oxidoreductase(decarboxylating) | 2 CO(2) + 2 5'-deoxyadenosine + protoporphyrinogen(2-) + 2 L-methionine zwitterion ⇌ 2 S-adenosyl-L-methionine + coproporphyrinogen III(4-) | intracellular | 1.3.99.22 | SG2032 or SG1712 | -
Coproporphyrinogen:oxygen oxidoreductase(decarboxylating) | 2 H(+) + dioxygen + coproporphyrinogen III(4-) ⇌ 2 CO(2) + 2 H2O + protoporphyrinogen(2-) | intracellular | 1.3.3.3 | SG1712 or SG2032 | -
Uroporphyrinogen-III carboxy-lyase | 4 H(+) + uroporphyrinogen III(8-) ⇌ 4 CO(2) + coproporphyrinogen III(4-) | intracellular | 4.1.1.37 | SG0138 | -
Uroporphyrinogen I carboxy-lyase | 4 H(+) + uroporphyrinogen I ⇌ 4 CO(2) + coproporphyrinogen I | intracellular | 4.1.1.37 | SG0138 | -
protoporphyrinogen IX:menaquinone oxidoreductase | Protoporphyrin + 3 Menaquinol ⇌ protoporphyrinogen(2-) + 3 Menaquinone | intracellular | 1.3.5.3 | SG0121 | -
protoporphyrinogen-IX:oxygen oxidoreductase | 3 hydrogen peroxide + Protoporphyrin ⇌ protoporphyrinogen(2-) + 3 dioxygen | intracellular | 1.3.3.4 | SG0121 | -
Hydroxymethylbilane hydro-lyase(cyclizing) | H2O + uroporphyrinogen III(8-) ⇌ preuroporphyrinogen(8-) | intracellular | 4.2.1.75 | SG2367 | -
porphobilinogen:(4-[2-carboxyethyl]-3-[carboxymethyl]pyrrol-2-yl)methyltransferase (hydrolysing) | H2O + 4 porphobilinogen(1-) ⇌ 4 NH4(+) + preuroporphyrinogen(8-) | intracellular | 2.5.1.61, 4.2.1.24, 4.3.1.8 | SG2366 | -
NADH:cob(III)alamine oxidoreductase | H(+) + 2 H2O + NAD(+) + 2 cob(II)alamin ⇌ 2 H(+) + NADH(2-) + 2 hydroxocobalamin | intracellular | 1.16.1.3 | SG0117 | -
5-aminolevulinate hydro-lyase (adding 5-aminolevulinate and cyclizing; porphobilinogen-forming) | H(+) + 2 H2O + porphobilinogen(1-) ⇌ 2 5-aminolevulinate | intracellular | 4.2.1.24 | SG1529 | -

Genes: SG2032, SG1712, SG0117, SG0663, SG0694, SG1275, SG0138, SG2367, SG0520, SG2368, SG2366, SG1529, SG0500, SG1877, SG1676, SG0121

Subsystem: Porphyrin and chlorophyll metabolism